Organism: Bacteroides dorei DSM 17855
Category: Metabolite Pathway / Metabolic
Propagated by homology from SMP0000925

Summary:
The biosynthesis of folic acid begins as a product of purine nucleotides de novo biosynthesis pathway. Purine nucleotides are involved in a reaction with water through a GTP cyclohydrolase 1 protein complex, resulting in a hydrogen ion, formic acid and 7,8-dihydroneopterin 3-triphosphate. The latter compound is dephosphorylated through a dihydroneopterin triphosphate pyrophosphohydrolase resulting in the release of a pyrophosphate, hydrogen ion and 7,8-dihydroneopterin 3-phosphate. The latter product reacts with water spontaneously resulting in the release of a phosphate and a 7,8 -dihydroneopterin. 7,8 -dihydroneopterin reacts with a dihydroneopterin aldolase, releasing a glycoaldehyde and 6-hydroxymethyl-7,9-dihydropterin. Continuing, 6-hydroxymethyl-7,9-dihydropterin is phosphorylated with a ATP-driven 6-hydroxymethyl-7,8-dihydropterin pyrophosphokinase resulting in a (2-amino-4-hydroxy-7,8-dihydropteridin-6-yl)methyl diphosphate. Chorismate is metabolized by reacting with L-glutamine through a 4-amino-4-deoxychorismate synthase resulting in L-glutamic acid and 4-amino-4-deoxychorismate. The latter product is then catalyzed via an aminodeoxychorismate lyase resulting in pyruvic acid, hydrogen ion and p-aminobenzoic acid. (2-amino-4-hydroxy-7,8-dihydropteridin-6-yl)methyl diphosphate and p-aminobenzoic acid react with the help of a dihydropteroate synthase resulting in pyrophosphate and 7,8-dihydropteroic acid. This compound then reacts with L-glutamic acid through an ATP driven bifunctional folylpolyglutamate synthease / dihydrofolate synthease resulting in a 7,8-dihydrofolate monoglutamate. 7,8-dihydrofolate monoglutamate is then reduced via a NADPH mediated dihydrofolate reductase resulting in a tetrahydrofate which will continue and become a metabolite of the folate pathway

Pathway: Folate Biosynthesis (SMP0437893)